One subsystem of P. vulgatus H1 (complicatedZ/CGP), a genome-scale metabolic model of an organism or community that the file does not name: 10 reactions and 9 genes.
The model file names no subsystems; reactions are grouped by the subsystem or pathway that their identifiers have in BiGG, VMH, KEGG or MetaCyc, so a group may be only a fragment of its pathway.

reaction | equation | compartment | EC | gene rule | PMID
acetyl-CoA:3-methyl-2-oxobutanoate C-acetyltransferase (thioester-hydrolysing, carboxymethyl-forming) | H2O + Acetyl-CoA + 3-Methyl-2-oxobutanoate => CoA + H+ + 2-Isopropylmalate | cytosol | 2.3.3.13, 4.1.3.12 | LICJLMOO_03915 | -
2-Isopropylmalate hydro-lyase | 2-Isopropylmalate <=> H2O + 2-Isopropylmaleate | cytosol | 4.2.1.33 | LICJLMOO_03913 or (LICJLMOO_03913 and LICJLMOO_03914) or LICJLMOO_03914 | -
3-Isopropylmalate hydro-lyase | 3-Isopropylmalate <=> H2O + 2-Isopropylmaleate | cytosol | 4.2.1.33 | LICJLMOO_03913 or (LICJLMOO_03913 and LICJLMOO_03914) or LICJLMOO_03914 | -
3-Isopropylmalate:NAD+ oxidoreductase | NAD + 3-Isopropylmalate <=> NADH + H+ + 2-isopropyl-3-oxosuccinate | cytosol | 1.1.1.85 | LICJLMOO_03911 | -
2-Oxo-4-methyl-3-carboxypentanoate decarboxylation | H+ + 2-isopropyl-3-oxosuccinate => CO2 + 4MOP | cytosol | - | - | -
(R)-2,3-Dihydroxy-3-methylpentanoate hydro-lyase | 2,3-Dihydroxy-3-methylvalerate => H2O + 3MOP | cytosol | 4.2.1.9 | LICJLMOO_01696 | -
(2R,3S)-3-methylmalate:NAD+ oxidoreductase | NADH + CO2 + 2-Oxobutyrate <=> NAD + D-erythro-3-Methylmalate | cytosol | 1.1.1.85 | LICJLMOO_03911 | -
(R)-2,3-Dihydroxy-3-methylbutanoate:NADP+ oxidoreductase (isomerizing) | NADP + 2,3-Dihydroxy-isovalerate <=> NADPH + H+ + 2-Oxo-3-hydroxyisovalerate | cytosol | 1.1.1.86 | LICJLMOO_01700 | -
rxn05109 | H2O + Pyruvate + Acetyl-CoA => CoA + H+ + D-Citramalate | cytosol | 2.3.1.182 | LICJLMOO_03912 | -
pyruvate:2-oxobutanoate acetaldehydetransferase (decarboxylating) | Pyruvate + H+ + 2-Oxobutyrate => CO2 + 2-Aceto-2-hydroxybutanoate | cytosol | 2.2.1.6 | LICJLMOO_01698 or LICJLMOO_01697 | -

Subsystem: Valine, leucine and isoleucine biosynthesis